No description (dengxiao01/model_contorl): Histidine metabolism
Organism: Saccharolobus solfataricus P2
9 reactions and 10 genes.
The model file names no subsystems; reactions are grouped by the subsystem or pathway that their identifiers have in BiGG, VMH, KEGG or MetaCyc, so a group may be only a fragment of its pathway.

1. mnxr100587, EC 1.1.1.23
   2 NADH + L-histidine + 3 H(+) <-> L-histidinol + 2 NAD(+) + H2O  (generic compartment 1)
   Genes: hisD;SSO0599;C08_051

2. mnxr100813, EC 4.2.1.19
   D-erythro-1-(imidazol-4-yl)glycerol 3-phosphate <-> 3-(imidazol-4-yl)-2-oxopropyl phosphate + H2O  (generic compartment 1)
   Genes: hisB;SSO0596;C08_054

3. mnxr95852, EC 2.6.1.9
   3-(imidazol-4-yl)-2-oxopropyl phosphate + L-glutamate <-> L-histidinol phosphate + 2-oxoglutarate  (generic compartment 1)
   Genes: hisC;SSO0592;C08_058

4. mnxr103169, EC 5.3.1.16
   1-(5-phospho-beta-D-ribosyl)-5-[(5-phospho-beta-D-ribosylamino)methylideneamino]imidazole-4-carboxamide <-> 5-[(5-phospho-1-deoxy-D-ribulos-1-ylimino)methylamino]-1-(5-phospho-beta-D-ribosyl)imidazole-4-carboxamide  (generic compartment 1)
   Genes: hisA;SSO0594;C08_055

5. mnxr188249, EC 2.4.2.-, 4.1.3.-, 4.3.2.10
   5-amino-1-(5-phospho-beta-D-ribosyl)imidazole-4-carboxamide + D-erythro-1-(imidazol-4-yl)glycerol 3-phosphate + H(+) + L-glutamate <-> 5-[(5-phospho-1-deoxy-D-ribulos-1-ylimino)methylamino]-1-(5-phospho-beta-D-ribosyl)imidazole-4-carboxamide + L-glutamine  (generic compartment 1)
   Genes: hisH;SSO0600;C08_050 or hisF;SSO0597;C08_052

6. mnxr146119, EC 3.5.4.19
   1-(5-phospho-beta-D-ribosyl)-5-[(5-phospho-beta-D-ribosylamino)methylideneamino]imidazole-4-carboxamide <-> 1-(5-phospho-beta-D-ribosyl)-5'-AMP + H2O  (generic compartment 1)
   Genes: hisI;SSO6227

7. mnxr146121, EC 3.6.1.31
   diphosphate + H(+) + 1-(5-phospho-beta-D-ribosyl)-5'-AMP <-> 1-(5-phospho-beta-D-ribosyl)-ATP + H2O  (generic compartment 1)
   Genes: hisE;SSO6223

8. mnxr153057, EC 2.4.2.17
   5-phospho-alpha-D-ribose 1-diphosphate + ATP <-> diphosphate + 1-(5-phospho-beta-D-ribosyl)-ATP  (generic compartment 1)
   Genes: hisG;SSO0593;C08_057

9. mnxr189826, EC 2.7.6.1
   alpha-D-ribose 5-phosphate + ATP <-> 5-phospho-alpha-D-ribose 1-diphosphate + 3 H(+) + AMP  (generic compartment 1)
   Genes: prs;SSO1045